Alternate Carbon Metabolism in Shigella sonnei Ss046 (genome 300269.12)
Subsystem of BiGGr 300269_12, a genome-scale metabolic model of Shigella sonnei Ss046 (genome 300269.12). It holds 208 reactions and 169 genes.
The model file names no subsystems; reactions are grouped by the subsystem or pathway that their identifiers have in BiGG, VMH, KEGG or MetaCyc, so a group may be only a fragment of its pathway.

- alpha-D-ribose 1-phosphate(2-) <=> D-ribofuranose 5-phosphate(2-) in the cytosol. phosphopentomutase (EC 5.4.2, 5.4.2.2, 5.4.2.7), encoded by JJOIKOHH_04937.
- H2O + D-ribofuranose 5-phosphate(2-) => phosphate + D-ribofuranose in the cytosol. ribose 5-phosphate phosphatase, encoded by JJOIKOHH_00855 or JJOIKOHH_03091 or JJOIKOHH_00655 or JJOIKOHH_02568 or JJOIKOHH_03964.
- ATP(4-) + D-ribofuranose => ADP(3-) + hydron + D-ribofuranose 5-phosphate(2-) in the cytosol. ribokinase (EC 2.7.1.15), encoded by JJOIKOHH_04271.
- ADP(3-) + propanoyl phosphate(2-) <=> ATP(4-) + propionate in the cytosol. Propionate kinase (EC 2.7.2.15), encoded by JJOIKOHH_03566.
- ATP(4-) + D-xylulose => ADP(3-) + hydron + D-xylulose 5-phosphate(2-) in the cytosol. xylulokinase (EC 2.7.1.17), encoded by JJOIKOHH_00073 or JJOIKOHH_04143.
- ATP(4-) + alpha-D-galactose <=> ADP(3-) + alpha-D-galactose 1-phosphate(2-) + hydron in the cytosol. galactokinase (EC 2.7.1.6), encoded by JJOIKOHH_00738.
- alpha-D-galactose 1-phosphate(2-) + UDP-alpha-D-glucose(2-) <=> D-glucopyranose 1-phosphate(2-) + UDP-alpha-D-galactose(2-) in the cytosol. UDPglucose--hexose-1-phosphate uridylyltransferase (EC 2.7.7.12), encoded by JJOIKOHH_00739.
- D-glucopyranose 1-phosphate(2-) <=> D-glucopyranose 6-phosphate(2-) in the cytosol. phosphoglucomutase (EC 5.4.2.2, 5.4.2.5, 5.4.2.8), encoded by JJOIKOHH_03091 or JJOIKOHH_00668 or JJOIKOHH_01973.
- D-glucopyranose 6-phosphate(2-) + UDP-alpha-D-glucose(2-) => hydron + alpha,alpha-trehalose 6-phosphate(2-) + UDP(3-) in the cytosol. alpha,alpha-trehalose-phosphate synthase (UDP-forming) (EC 2.4.1.15), encoded by JJOIKOHH_01308.
- trans-cinnamate + hydron + NADH(2-) + dioxygen => (E)-3-[(5S,6R)-5,6-dihydroxycyclohexa-1,3-dienyl]acrylate + NAD(1-) in the cytosol. Cinnamate dioxygenase (EC 1.14.12.19), encoded by JJOIKOHH_02868 and JJOIKOHH_02864 and JJOIKOHH_02866 and JJOIKOHH_02865.
- (E)-3-[(5S,6R)-5,6-dihydroxycyclohexa-1,3-dienyl]acrylate + NAD(1-) => trans-caffeate + hydron + NADH(2-) in the cytosol. 2,3-dihydroxycinnamate dehydrogenase (EC 1.3.1.87), encoded by JJOIKOHH_02867.
- trans-caffeate + dioxygen => hydron + 2-hydroxy-6-oxonona-2,4,7-trienedioate in the cytosol. 2,3-dihydroxycinnamate 1,2-dioxygenase (EC 1.13.11.16), encoded by JJOIKOHH_00313.
- hydron + (S)-lactaldehyde + NADH(2-) <=> (S)-propane-1,2-diol + NAD(1-) in the cytosol. lacaldehyde reductase (S-propane-1,2-diol forming) (EC 1.1.1.77), encoded by JJOIKOHH_03223.
- butanal + H2O + NAD(1-) => butyrate + 2 hydron + NADH(2-) in the cytosol. aldehyde dehydrogenase (butanal, NAD), no gene assigned.
- acetyl-CoA(4-) + butyrate => acetate + butyryl-CoA(4-) in the cytosol. Acetyl-CoA:butyrate-CoA transferase (EC 2.8.3.8), encoded by JJOIKOHH_02490 and JJOIKOHH_02489.
- D-glyceraldehyde + hydron + NADH(2-) <=> glycerol + NAD(1-) in the cytosol. alcohol dehydrogenase (glycerol) (EC 1.1.1.21, 1.1.1.72), encoded by JJOIKOHH_01776 or JJOIKOHH_02119.
- ATP(4-) + glycerol => ADP(3-) + sn-glycerol 3-phosphate(2-) + hydron in the cytosol. glycerol kinase (EC 2.7.1.30), encoded by JJOIKOHH_04462.
- sn-glycerol 3-phosphate(2-) + H2O => glycerol + phosphate in the cytosol. glycerol-3-phosphatase (EC 3.1.3.2, 3.1.3.21), encoded by JJOIKOHH_00855 or JJOIKOHH_00655.
- glycerol + NAD(1-) => dihydroxyacetone + hydron + NADH(2-) in the cytosol. Glycerol dehydrogenase (EC 1.1.1.6), encoded by JJOIKOHH_04489.
- dihydroxyacetone + phosphonatoenolpyruvate => glycerone phosphate(2-) + pyruvate in the cytosol. Dihydroxyacetone phosphotransferase (EC 2.7.1.121), encoded by GAP.
- L-rhamnulose 1-phosphate(2-) <=> glycerone phosphate(2-) + (S)-lactaldehyde in the cytosol. Rhamnulose-1-phosphate aldolase (EC 4.1.2.19), encoded by JJOIKOHH_04437.
- D-tagatofuranose 1,6-bisphosphate(4-) <=> glycerone phosphate(2-) + glyceraldehyde 3-phosphate(2-) in the cytosol. Tagatose-bisphosphate aldolase (EC 4.1.2.40), encoded by JJOIKOHH_02341 and JJOIKOHH_02343.
- sn-glycerol 3-phosphate(2-) + NADP(3-) <=> glycerone phosphate(2-) + hydron + NADPH(4-) in the cytosol. glycerol-3-phosphate dehydrogenase (NADP) (EC 1.1.1.94), encoded by JJOIKOHH_04118.
- L-fuculose 1-phosphate(2-) <=> glycerone phosphate(2-) + (S)-lactaldehyde in the cytosol. L-fuculose 1-phosphate aldolase (EC 4.1.2.17), encoded by JJOIKOHH_03147 or JJOIKOHH_03224.
- glycerone phosphate(2-) + H2O => dihydroxyacetone + phosphate in the cytosol. alkaline phosphatase (EC 3.1.3, 3.1.3.1, 3.1.3.2), encoded by JJOIKOHH_03091.
- H2O + (S)-lactaldehyde + NAD(1-) => 2 hydron + (S)-lactate + NADH(2-) in the cytosol. lactaldehyde dehydrogenase (EC 1.2.1.22), encoded by JJOIKOHH_01867.
- NAD(1-) + D-glucitol 6-phosphate(2-) <=> beta-D-fructofuranose 6-phosphate(2-) + hydron + NADH(2-) in the cytosol. sorbitol-6-phosphate dehydrogenase (EC 1.1.1.140), encoded by JJOIKOHH_03107.
- alpha-D-mannose 6-phosphate(2-) <=> beta-D-fructofuranose 6-phosphate(2-) in the cytosol. mannose-6-phosphate isomerase (EC 5.3.1.8), encoded by JJOIKOHH_01665.
- D-mannitol 1-phosphate(2-) + NAD(1-) <=> beta-D-fructofuranose 6-phosphate(2-) + hydron + NADH(2-) in the cytosol. mannitol-1-phosphate 5-dehydrogenase (EC 1.1.1.17), encoded by JJOIKOHH_04128.
- beta-D-fructofuranose 6-phosphate(2-) + H2O => beta-D-fructofuranose + phosphate in the cytosol. D-fructose 6-phosphate phosphatase, encoded by JJOIKOHH_00855 or JJOIKOHH_03964 or JJOIKOHH_03091 or JJOIKOHH_02568 or JJOIKOHH_04354.
- D-glucopyranose <=> beta-D-fructofuranose in the cytosol. xylose isomerase (EC 5.3.1.5), encoded by JJOIKOHH_04142.
- ATP(4-) + beta-D-fructofuranose => ADP(3-) + beta-D-fructofuranose 6-phosphate(2-) + hydron in the cytosol. hexokinase (D-fructose:ATP) (EC 2.7.1.1, 2.7.1.4), encoded by JJOIKOHH_00391.
- D-psicose 6-phosphate(2-) <=> beta-D-fructofuranose 6-phosphate(2-) in the cytosol. Allulose 6-phosphate epimerase (EC 5.1.3, 5.1.3.-), encoded by GAP.
- galactitol 1-phosphate(2-) + NAD(1-) <=> hydron + NADH(2-) + D-tagatopyranose 1-phosphate(2-) in the cytosol. Galactitol-1-phosphate dehydrogenase (EC 1.1.1.251, 1.1.1.), encoded by JJOIKOHH_02335.
- D-mannonate + NAD(1-) <=> D-fructofuranuronate + hydron + NADH(2-) in the cytosol. Mannonate oxidoreductase (EC 1.1.1.57), encoded by JJOIKOHH_01712.
- D-glucopyranuronate <=> D-fructofuranuronate in the cytosol. glucuronate isomerase (D-glucuronate) (EC 5.3.1.12), encoded by JJOIKOHH_03536.
- D-altronate + NAD(1-) <=> hydron + NADH(2-) + D-tagaturonate in the cytosol. tagaturonate reductase (EC 1.1.1.58), encoded by JJOIKOHH_01734.
- 2-dehydro-L-idonate + hydron + NADH(2-) => L-idonate + NAD(1-) in the cytosol. 2-dehydro-L-gulonate reductase (NADH), encoded by JJOIKOHH_04159.
- 5-dehydro-D-gluconate + hydron + NADH(2-) <=> L-idonate + NAD(1-) in the cytosol. L-idonate 5-dehydrogenase (EC 1.1.1.264, 1.1.1.366), encoded by JJOIKOHH_04847.
- 3-(cis-5,6-dihydroxycyclohexa-1,3-dienyl)propanoate + NAD(1-) => 3-(2,3-dihydroxyphenyl)propanoate + hydron + NADH(2-) in the cytosol. 2,3-dihydroxyphenylpropionate dehydrogenase (EC 1.3.1.87), encoded by JJOIKOHH_02867.
- 3-(2,3-dihydroxyphenyl)propanoate + dioxygen => hydron + 2-hydroxy-6-oxonona-2,4-dienedioate in the cytosol. 2,3-dihydroxypheylpropionate 1,2-dioxygenase (EC 1.13.11.16), encoded by JJOIKOHH_00313.
- 2,5-didehydro-D-gluconate + hydron + NADPH(4-) => 5-dehydro-D-gluconate + NADP(3-) in the cytosol. 2,5-diketo-D-gluconate reductase (NADPH) (EC 1.1.1, 1.1.1.215), encoded by JJOIKOHH_04159.
- 5-dehydro-D-gluconate + hydron + NADPH(4-) => L-idonate + NADP(3-) in the cytosol. L-indonate 5-dehydrogenase (NADP) (EC 1.1.1.264), encoded by JJOIKOHH_04847.
- acetaldehyde + H2O + NADP(3-) => acetate + 2 hydron + NADPH(4-) in the cytosol. aldehyde dehydrogenase (acetaldehyde, NADP) (EC 1.2.1.-, 1.2.1.4, 1.2.1.5), encoded by JJOIKOHH_03433 or JJOIKOHH_03427 or JJOIKOHH_00503 or JJOIKOHH_04849.
- 2-dehydro-L-idonate + hydron + NADPH(4-) => L-idonate + NADP(3-) in the cytosol. 2-dehydro-L-gulonate reductase (NADPH), encoded by JJOIKOHH_04159.
- gamma-glutamyl-gamma-aminobutyraldehyde + H2O + NADP(3-) <=> 4-(L-gamma-glutamylamino)butanoate + 2 hydron + NADPH(4-) in the cytosol. gamma-glutamyl-gamma aminobutyric acid dehydrogenase (EC 1.2.1.-), encoded by JJOIKOHH_01993.
- 4-(L-gamma-glutamylamino)butanoate + H2O => gamma-aminobutyric acid + L-glutamate(1-) in the cytosol. gamma-glutamyl-gamma-aminobutyric acid hydrolase (EC 3.5.1.94), encoded by JJOIKOHH_01996.
- ATP(4-) + L-glutamate(1-) + 1,4-butanediammonium => ADP(3-) + gamma-L-glutamylputrescinium(1+) + hydron + phosphate in the cytosol. gamma glutamyl putrescine synthase (EC 6.3.1.11), encoded by JJOIKOHH_01997.
- gamma-L-glutamylputrescinium(1+) + H2O + dioxygen => gamma-glutamyl-gamma-aminobutyraldehyde + hydrogen peroxide + ammonium in the cytosol. gamma glutamyl putrescine oxidase, encoded by JJOIKOHH_01992.
- hydron + 3-hydroxypyruvate + NADPH(4-) => D-glycerate + NADP(3-) in the cytosol. Hydroxypyruvate reductase (NADPH) (EC 1.1.1, 1.1.1.79, 1.1.1.81), encoded by JJOIKOHH_01122 or JJOIKOHH_04159.
- H2O + NADP(3-) + propanal => 2 hydron + NADPH(4-) + propionate in the cytosol. aldehyde dehydrogenase (propanal, NADP), encoded by JJOIKOHH_04849 or JJOIKOHH_03433.
- 3-dehydro-L-gulonate 6-phosphate + hydron => CO2 + L-xylulose 5-phosphate(2-) in the cytosol. 3-keto-L-gulonate 6-phosphate decarboxylase (EC 4.1.1.85), encoded by JJOIKOHH_04773.
- L-xylulose 5-phosphate(2-) => L-ribulose 5-phosphate(2-) in the cytosol. L-xylulose 5-phosphate 3-epimerase (EC 5.-.-.-, 5.1.3.22), encoded by JJOIKOHH_04774.
- L-ribulose 5-phosphate(2-) <=> D-xylulose 5-phosphate(2-) in the cytosol. L-ribulose-phosphate 4-epimerase (EC 5.1.3.4), encoded by JJOIKOHH_00071 or JJOIKOHH_04775.
- 2,5-didehydro-D-gluconate + hydron + NADPH(4-) => 2-dehydro-L-idonate + NADP(3-) in the cytosol. 2,5-diketo-D-gluconate reductase, encoded by JJOIKOHH_03434 or JJOIKOHH_00233.
- 2-dehydro-L-idonate + hydron + NADH(2-) => D-gluconate + NAD(1-) in the cytosol. 2-Dehydro-L-gulonate reductase to gluconate (NADH), encoded by JJOIKOHH_04159.
- D-gluconate + NAD(1-) <=> 5-dehydro-D-gluconate + hydron + NADH(2-) in the cytosol. 5-keto-D-gluconate 5-reductase, encoded by JJOIKOHH_03271 or JJOIKOHH_04846.
- 5-dehydro-D-gluconate + hydron + NADPH(4-) => D-gluconate + NADP(3-) in the cytosol. 5-dehydro-D-gluconate reductase (EC 1.1.1, 1.1.1.69), encoded by JJOIKOHH_04846.
- 3-hydroxypropanal + hydron + NADPH(4-) <=> propane-1,3-diol + NADP(3-) in the cytosol. 1,3-propanediol dehydrogenase, encoded by JJOIKOHH_03433.
- NADP(3-) + propionyl-CoA(4-) <=> hydron + NADPH(4-) + acryloyl-CoA(4-) in the cytosol. acrylyl-CoA reductase (EC 1.3.1.-, 1.3.1.84), encoded by JJOIKOHH_03691.
- 3-(3-hydroxyphenyl)propanoate + hydron + NADH(2-) + dioxygen => 3-(2,3-dihydroxyphenyl)propanoate + H2O + NAD(1-) in the cytosol. 3-(3-hydroxy-phenyl)propionate hydroxylase (EC 1.14.13.127), encoded by JJOIKOHH_00314.
- (R)-malate(2-) + NAD(1-) => CO2 + NADH(2-) + pyruvate in the cytosol. malate decarboxylating oxidoreductase (decarboxylating) (EC 1.1.1.83), encoded by JJOIKOHH_01468.
- hydron + 3-hydroxypyruvate + NADH(2-) => D-glycerate + NAD(1-) in the cytosol. Hydroxypyruvate reductase (NADH) (EC 1.1.1.26, 1.1.1.29, 1.1.1.81), encoded by JJOIKOHH_01122 or JJOIKOHH_04159.
- L-galactonate + NAD(1-) => hydron + NADH(2-) + D-tagaturonate in the cytosol. L-galactonate oxidoreductase (EC 1.1.1.), encoded by JJOIKOHH_04905.
- hydron + NADH(2-) + dioxygen + 3-phenylpropionate => 3-(cis-5,6-dihydroxycyclohexa-1,3-dienyl)propanoate + NAD(1-) in the cytosol. Phenylpropanoate Dioxygenase (EC 1.14.12.19), encoded by JJOIKOHH_02868 and JJOIKOHH_02864 and JJOIKOHH_02866 and JJOIKOHH_02865.
- Cholate c + NAD(1-) => 3alpha,12alpha-dihydroxy-7-oxo-5beta-cholanate + hydron + NADH(2-) in the cytosol. 7-?-hydroxysteroid dehydrogenase, encoded by JJOIKOHH_01658.
- trans-3-coumarate + hydron + NADH(2-) + dioxygen => trans-caffeate + H2O + NAD(1-) in the cytosol. 3-hydroxycinnamate hydroxylase (EC 1.14.13.127), encoded by JJOIKOHH_00314.
- 3-hydroxypropanal + H2O + NAD(1-) => 3-hydroxypropionate + 2 hydron + NADH(2-) in the cytosol. 3-Hydroxypropanal Dehydrogenase, encoded by JJOIKOHH_01993.
- hydron + (R)-lactaldehyde + NADPH(4-) => (R)-propane-1,2-diol + NADP(3-) in the cytosol. Propane-1,2-diol:NADP+ 1-oxidoreductase (EC 1.1.1), encoded by JJOIKOHH_00327.
- 2-oxepin-2(3H)-ylideneacetyl-CoA(4-) + 2 H2O + NADP(3-) => 3-oxo-5,6-dehydrosuberyl-CoA(5-) + 2 hydron + NADPH(4-) in the cytosol. oxepin-CoA hydrolase/ 3-oxo-5,6-dehydrosuberyl-CoA semialdehyde dehydrogenase (NADP+), encoded by GAP.
- 3-oxo-5,6-dehydrosuberyl-CoA(5-) + coenzyme A(4-) => 2,3-didehydroadipoyl-CoA(5-) + acetyl-CoA(4-) in the cytosol. 3-oxo-5,6-dehydrosuberyl-CoA thiolase (EC 2.3.1.223), encoded by GAP.
- 2,3-didehydroadipoyl-CoA(5-) + H2O <=> (3S)-hydroxyadipyl-CoA(5-) in the cytosol. 2,3-dehydroadipyl-CoA hydratase (EC 4.2.1.17), encoded by GAP.
- (3S)-hydroxyadipyl-CoA(5-) + NAD(1-) <=> hydron + NADH(2-) + 3-oxoadipyl-CoA(5-) in the cytosol. 3-hydroxyadipyl-CoA dehydrogenase (NAD+) (EC 1.1.1.157, 1.1.1.35), encoded by GAP.
- hydron + (S)-methylmalonyl-CoA(5-) => CO2 + propionyl-CoA(4-) in the cytosol. Methylmalonyl-CoA decarboxylase (EC 4.1.1.41, 4.1.1.9), encoded by JJOIKOHH_03347.
- propionyl-CoA(4-) + succinate(2-) => propionate + succinyl-CoA(5-) in the cytosol. Propanoyl-CoA: succinate CoA-transferase (EC 2.8.3.1), encoded by JJOIKOHH_03348.
- ATP(4-) + coenzyme A(4-) + propionate => ADP(3-) + phosphate + propionyl-CoA(4-) in the cytosol. acetate-CoA ligase (ADP-forming) (EC 6.2.1.13), encoded by JJOIKOHH_04633.
- phosphate + propionyl-CoA(4-) => coenzyme A(4-) + propanoyl phosphate(2-) in the cytosol. Phosphate acetyltransferase (EC 2.3.1.222, 2.3.1.8), encoded by JJOIKOHH_02572.
- acetyl-CoA(4-) + maltose <=> 1-O-acetylmaltose + coenzyme A(4-) in the cytosol. maltose O-acetyltransferase (EC 2.3.1.79), encoded by JJOIKOHH_00467.
- acetyl-CoA(4-) + D-glucopyranose <=> 6-O-acetyl-beta-D-glucose + coenzyme A(4-) in the cytosol. D-glucose O-acetyltransferase (EC 2.3.1.79), encoded by JJOIKOHH_00467.
- 2-oxobutanoate + coenzyme A(4-) => formate + propionyl-CoA(4-) in the cytosol. 2-Oxobutanoate formate lyase (EC 2.3.1, 2.3.1.54), encoded by (JJOIKOHH_00966 and JJOIKOHH_00967 and JJOIKOHH_02960) or (JJOIKOHH_00966 and JJOIKOHH_00967) or (JJOIKOHH_00966 and JJOIKOHH_03565).
- formyl-CoA(4-) + oxalate(2-) <=> formate + oxalyl-CoA(5-) in the cytosol. Formyl-CoA Transferase (EC 2.8.3.16), encoded by JJOIKOHH_02699.
- hydron + oxalyl-CoA(5-) => CO2 + formyl-CoA(4-) in the cytosol. Oxalyl-CoA decarboxylase (EC 4.1.1.8), encoded by JJOIKOHH_02698.
- H2O + oxaloacetate(2-) + propionyl-CoA(4-) => 2-methylcitrate(3-) + coenzyme A(4-) + hydron in the cytosol. 2-methylcitrate synthase (EC 2.3.3.5), encoded by GAP.
- 2-methylcitrate(3-) => (Z)-but-2-ene-1,2,3-tricarboxylate + H2O in the cytosol. 2-methylcitrate dehydratase (EC 4.2.1.79), encoded by GAP.
- (Z)-but-2-ene-1,2,3-tricarboxylate + H2O <=> (2S,3R)-3-hydroxybutane-1,2,3-tricarboxylate in the cytosol. 2-methylisocitrate dehydratase (EC 4.2.1.99), encoded by JJOIKOHH_00129.
- (2S,3R)-3-hydroxybutane-1,2,3-tricarboxylate <=> pyruvate + succinate(2-) in the cytosol. methylisocitrate lyase (EC 4.1.3.30), encoded by GAP.
- 6-phosphonato-2-dehydro-3-deoxy-D-galactate(3-) <=> glyceraldehyde 3-phosphate(2-) + pyruvate in the cytosol. 2-dehydro-3-deoxy-6-phosphogalactonate aldolase (EC 4.1.2.21, 4.1.2.55), encoded by JJOIKOHH_03960.
- glyceraldehyde 3-phosphate(2-) + H2O => D-glyceraldehyde + phosphate in the cytosol. Glyceraldehyde-3-phosphate phosphatase, encoded by JJOIKOHH_01542.
- 2-dehydro-3-deoxy-L-rhamnonate <=> (S)-lactaldehyde + pyruvate in the cytosol. 2-keto-3-deoxy-L-rhamnonate aldolase, encoded by JJOIKOHH_02521.
- hydron + (S)-lactaldehyde + NADPH(4-) => (S)-propane-1,2-diol + NADP(3-) in the cytosol. lacaldehyde reductase (S-propane-1,2-diol forming), encoded by JJOIKOHH_00327.
- 2-dehydro-3-deoxy-D-arabinonate <=> (Z)-1,2-ethenediol + pyruvate in the cytosol. 2-dehydro-3-deoxy-D-arabinonate Aldolase, encoded by GAP.
- ATP(4-) + coenzyme A(4-) + phenylacetate => adenosine 5'-monophosphate(2-) + phenylacetyl-CoA(4-) + diphosphate(3-) in the cytosol. phenylacetate-CoA ligase (EC 6.2.1.30), encoded by GAP.
- H2O + phenylacetyl-CoA(4-) => coenzyme A(4-) + hydron + phenylacetate in the cytosol. phenylacetyl-CoA thioesterase, encoded by GAP.
- 2,5-didehydro-D-gluconate + hydron + NADH(2-) => 5-dehydro-D-gluconate + NAD(1-) in the cytosol. 2,5-diketo-D-gluconate reductase (NADH), encoded by JJOIKOHH_04159.
- NAD(1-) + (-)-ureidoglycolate => hydron + NADH(2-) + oxalurate in the cytosol. ureidoglycolate dehydrogenase (EC 1.1.1.154, 1.1.1.350), encoded by GAP.
- 2-dehydro-L-idonate + hydron + NADPH(4-) => D-gluconate + NADP(3-) in the cytosol. 2-Dehydro-L-gulonate reductase to gluconate (NADPH), encoded by JJOIKOHH_04159.
- curcumin + hydron + NADPH(4-) => dihydrocurcumin + NADP(3-) in the cytosol. NADPH-dependent curcumin reductase, encoded by JJOIKOHH_01826.
- dihydrocurcumin + hydron + NADPH(4-) => NADP(3-) + tetrahydrocurcumin in the cytosol. NADPH-dependent dihydrocurcumin reductase, encoded by JJOIKOHH_01826.
- myo-inositol + dioxygen <=> D-glucopyranuronate + H2O + hydron in the cytosol. myo-Inositol:oxygen oxidoreductase (EC 1.13.99.1), encoded by JJOIKOHH_04042.
- 2,3-diketogulonate + hydron + NADH(2-) => 3-dehydro-L-gulonate + NAD(1-) in the cytosol. 2,3 dioxo-L-gulonate reductase (EC 1.1.1.130), encoded by GAP.
- 3-dehydro-L-gulonate + ATP(4-) => 3-dehydro-L-gulonate 6-phosphate + ADP(3-) + hydron in the cytosol. 3-keto-L-gulonate kinase (EC 2.7.1.53), encoded by GAP.
- H2O + NAD(1-) + phenylacetaldehyde <=> 2 hydron + NADH(2-) + phenylacetate in the cytosol. aldehyde dehydrogenase (phenylacetaldehyde, NAD) (EC 1.2.1.39, 1.2.1.5), encoded by GAP.
- hydron + NADH(2-) + 3-sulfolactaldehyde(1-) => 3-sulfopropanediol(1-) + NAD(1-) in the cytosol. 3-sulfolactaldehyde reductase, encoded by GAP.
- hydron + NADPH(4-) + dioxygen + phenylacetyl-CoA(4-) => H2O + NADP(3-) + 2-(1,2-epoxy-1,2-dihydrophenyl)acetyl-CoA(4-) in the cytosol. ring 1,2-phenylacetyl-CoA epoxidase (NADPH), encoded by GAP.
- 2-(1,2-epoxy-1,2-dihydrophenyl)acetyl-CoA(4-) <=> 2-oxepin-2(3H)-ylideneacetyl-CoA(4-) in the cytosol. ring 1,2-epoxyphenylacetyl-CoA isomerase (oxepin-CoA forming), encoded by GAP.
- succinyl-CoA(5-) => (S)-methylmalonyl-CoA(5-) in the cytosol. Methylmalonyl-CoA mutase, encoded by JJOIKOHH_03345.
- acetoacetate + acetyl-CoA(4-) => acetoacetyl-CoA(4-) + acetate in the cytosol. acetyl-CoA:acetoacetyl-CoA transferase (EC 2.8.3.8, 2.8.3.9), encoded by (JJOIKOHH_02490 and JJOIKOHH_02489) or JJOIKOHH_01573.
- acetyl-CoA(4-) + hexanoate => acetate + hexanoyl-CoA(4-) in the cytosol. Acetyl-CoA:hexanoate-CoA transferase (EC 2.8.3.8), encoded by JJOIKOHH_02490 and JJOIKOHH_02489.
- aldehydo-D-galacturonate <=> D-tagaturonate in the cytosol. glucuronate isomerase (D-galacturonate) (EC 5.3.1.12), encoded by JJOIKOHH_03536.
- H2O + 2-hydroxy-6-oxonona-2,4-dienedioate => hydron + 2-oxopent-4-enoate + succinate(2-) in the cytosol. 2-hydroxy-6-ketonona-2,4-dienedioic acid hydrolase (EC 3.7.1.14), encoded by JJOIKOHH_00346.
- H2O + 2-oxopent-4-enoate => (S)-4-hydroxy-2-oxopentanoate in the cytosol. 2-oxopent-4-enoate hydratase (EC 4.2.1.80), encoded by JJOIKOHH_00347.
- (S)-4-hydroxy-2-oxopentanoate => acetaldehyde + pyruvate in the cytosol. 4-hydroxy-2-oxopentanoate aldolase (EC 4.1.2, 4.1.2.n4, 4.1.3.39), encoded by JJOIKOHH_00349.
- H2O + 2-hydroxy-6-oxonona-2,4,7-trienedioate => fumarate(2-) + hydron + 2-oxopent-4-enoate in the cytosol. 2-hydroxy-6-ketononotrienedioate hydrolase (EC 3.7.1.14), encoded by JJOIKOHH_00346.
- H2O + alpha,alpha-trehalose 6-phosphate(2-) => D-glucopyranose 6-phosphate(2-) + D-glucopyranose in the cytosol. trehalose-6-phosphate hydrolase (EC 3.2.1.122, 3.2.1.93), encoded by JJOIKOHH_04815.
- fructoselysine 6-phosphate(1-) + H2O <=> D-glucopyranose 6-phosphate(2-) + L-lysinium(1+) in the cytosol. Fructoselysine phosphate deglycase, encoded by JJOIKOHH_03803.
- H2O + alpha,alpha-trehalose 6-phosphate(2-) => phosphate + alpha,alpha-trehalose in the cytosol. trehalose-phosphatase (EC 3.1.3.12), encoded by JJOIKOHH_01307.
- H2O + alpha,alpha-trehalose => 2 D-glucopyranose in the cytosol. alpha,alpha-trehalase (EC 3.2.1.28), encoded by JJOIKOHH_03875.
- UDP-alpha-D-glucose(2-) <=> UDP-alpha-D-galactose(2-) in the cytosol. UDPglucose 4-epimerase (EC 5.1.3.2), encoded by JJOIKOHH_00740.
- ATP(4-) + D-mannopyranose => ADP(3-) + hydron + alpha-D-mannose 6-phosphate(2-) in the cytosol. hexokinase (D-mannose:ATP) (EC 2.7.1.1, 2.7.1.7), no gene assigned.
- alpha-D-mannose 1-phosphate(2-) <=> alpha-D-mannose 6-phosphate(2-) in the cytosol. phosphomannomutase (EC 5.4.2.8), encoded by JJOIKOHH_02298.
- H2O + alpha-D-mannose 6-phosphate(2-) => D-mannopyranose + phosphate in the cytosol. mannose 6-phosphate phosphatase, encoded by JJOIKOHH_00855 or JJOIKOHH_01542 or JJOIKOHH_03964 or JJOIKOHH_04354.
- ATP(4-) + L-ribulose => ADP(3-) + hydron + L-ribulose 5-phosphate(2-) in the cytosol. L-ribulokinase (L-ribulose) (EC 2.7.1.16), encoded by JJOIKOHH_00073.
- 2-dehydro-3-deoxy-D-gluconate + ATP(4-) => 2-dehydro-3-deoxy-6-phosphonato-D-gluconate(3-) + ADP(3-) + hydron in the cytosol. 2-dehydro-3-deoxygluconokinase (EC 2.7.1.178, 2.7.1.45), encoded by JJOIKOHH_04202.
- ATP(4-) + beta-D-fructofuranose 1-phosphate(2-) => ADP(3-) + beta-D-fructofuranose 1,6-bisphosphate(4-) + hydron in the cytosol. fructose-1-phosphate kinase (EC 2.7.1.56), encoded by JJOIKOHH_02427.
- ATP(4-) + L-fuculose => ADP(3-) + L-fuculose 1-phosphate(2-) + hydron in the cytosol. L-fuculokinase (EC 2.7.1.51), encoded by JJOIKOHH_03228.
- N-acetyl-D-mannosamine + ATP(4-) => N-acetyl-D-mannopyranosamine 6-phosphate(2-) + ADP(3-) + hydron in the cytosol. N-acetyl-D-mannosamine kinase (EC 2.7.1.60), encoded by JJOIKOHH_03659.
- N-acetyl-D-mannopyranosamine 6-phosphate(2-) <=> N-acetyl-D-glucosamine 6-phosphate(2-) in the cytosol. N-acetylmannosamine 6-phosphate epimerase (EC 5.1.3.9), encoded by JJOIKOHH_03660.
- N-acetyl-D-glucosamine 6-phosphate(2-) + H2O => acetate + alpha-D-glucosamine 6-phosphate(1-) in the cytosol. N-acetylglucosamine-6-phosphate deacetylase (EC 3.5.1.25), encoded by JJOIKOHH_00657.
- alpha-D-glucosamine 6-phosphate(1-) + H2O => beta-D-fructofuranose 6-phosphate(2-) + ammonium in the cytosol. glucosamine-6-phosphate deaminase (EC 3.5.99.6), encoded by JJOIKOHH_00658.
- 2-dehydro-3-deoxy-D-galactonate + ATP(4-) => 6-phosphonato-2-dehydro-3-deoxy-D-galactate(3-) + ADP(3-) + hydron in the cytosol. 2-dehydro-3-deoxygalactonokinase (EC 2.7.1.178, 2.7.1.58), encoded by JJOIKOHH_03961.
- ATP(4-) + fructosyllysine(1+) => ADP(3-) + fructoselysine 6-phosphate(1-) + hydron in the cytosol. Fructoselysine Kinase, encoded by JJOIKOHH_03806.
- ATP(4-) + alpha-D-ribose 1-phosphate(2-) => ADP(3-) + hydron + alpha-D-ribose 1,5-bisphosphate(4-) in the cytosol. ribose 1-phosphokinase, no gene assigned.
- ATP(4-) + alpha-D-ribose 1,5-bisphosphate(4-) => ADP(3-) + 5-O-phosphonato-alpha-D-ribofuranosyl diphosphate(5-) in the cytosol. ribose-1,5-bisphosphokinase (EC 2.7.4.23), encoded by JJOIKOHH_04654.
- ATP(4-) + L-rhamnulose => ADP(3-) + hydron + L-rhamnulose 1-phosphate(2-) in the cytosol. rhamnulokinase (EC 2.7.1.5), encoded by JJOIKOHH_04439.
- ATP(4-) + L-xylulose => ADP(3-) + hydron + L-xylulose 5-phosphate(2-) in the cytosol. L-xylulokinase (EC 2.7.1.53), encoded by JJOIKOHH_00073.
- ATP(4-) + methylphosphonate(1-) => adenine + alpha-D-ribose 1-methylphosphonate 5-triphosphate(5-) in the cytosol. ?-D-ribose 1-methylphosphonate 5-triphosphate synthase, encoded by JJOIKOHH_04656 and JJOIKOHH_04660 and JJOIKOHH_04659 and JJOIKOHH_04661.
- H2O + alpha-D-ribose 1-methylphosphonate 5-triphosphate(5-) => hydron + diphosphate(3-) + alpha-D-ribose 1-methylphosphonate 5-phosphate(3-) in the cytosol. RPnTP hydrolase, encoded by JJOIKOHH_04655.
- alpha-D-ribose 1-methylphosphonate 5-phosphate(3-) => methane + 5-phosphonato-alpha-D-ribose cyclic-1,2-phosphate(3-) in the cytosol. carbon-phosphorous lyase, encoded by JJOIKOHH_04658.
- H2O + 5-phosphonato-alpha-D-ribose cyclic-1,2-phosphate(3-) => hydron + alpha-D-ribose 1,5-bisphosphate(4-) in the cytosol. 5-phospho-?-D-ribosyl 1,2-cyclic phosphate phosphodiesterase, encoded by JJOIKOHH_04652.
- aldehydo-D-allose + ATP(4-) => ADP(3-) + D-allose 6-phosphate(2-) + hydron in the cytosol. Allose kinase (EC 2.7.1.55), encoded by GAP.
- D-allose 6-phosphate(2-) <=> D-psicose 6-phosphate(2-) in the cytosol. Allose 6-phosphate isomerase (EC 5.3.1.6), encoded by GAP.
- ATP(4-) + 6-deoxy-6-sulfo-D-fructofuranose(1-) => ADP(3-) + hydron + 6-deoxy-6-sulfo-D-fructofuranose 1-phosphate(3-) in the cytosol. 6-deoxy-6-sulfofructose kinase, encoded by JJOIKOHH_04408.
- 6-deoxy-6-sulfo-D-fructofuranose 1-phosphate(3-) => glycerone phosphate(2-) + 3-sulfolactaldehyde(1-) in the cytosol. 6-deoxy-6-sulfofructose-1-phosphate aldolase, encoded by GAP.
- D-ribulose 5-phosphate(2-) <=> aldehydo-D-arabinose 5-phosphate(2-) in the cytosol. arabinose-5-phosphate isomerase (EC 5.3.1.13), encoded by JJOIKOHH_03639 or JJOIKOHH_03110.
- L-rhamnopyranose <=> L-rhamnulose in the cytosol. L-rhamnose isomerase (EC 5.3.1.14), encoded by JJOIKOHH_04438.
- L-tartrate(2-) => H2O + oxaloacetate(2-) in the cytosol. L(+)-tartrate dehydratase (EC 4.2.1.32), encoded by JJOIKOHH_03485 and JJOIKOHH_03484.
- D-mannonate => 2-dehydro-3-deoxy-D-gluconate + H2O in the cytosol. D-mannonate hydrolyase (EC 4.2.1.8), encoded by JJOIKOHH_04875.
- D-altronate => 2-dehydro-3-deoxy-D-gluconate + H2O in the cytosol. altronate hydrolase (EC 4.2.1.7), encoded by JJOIKOHH_03535.
- H2O + lactose => alpha-D-galactose + D-glucopyranose in the cytosol. b-galactosidase (EC 3.2.1.108, 3.2.1.23), encoded by JJOIKOHH_00318.
- D-xylopyranose <=> D-xylulose in the cytosol. xylose isomerase (EC 5.3.1.5), encoded by JJOIKOHH_04142.
- 2-phosphonatoglycolate(3-) + H2O => glycolate + phosphate in the cytosol. Phosphoglycolate phosphatase (EC 3.1.3.18), encoded by JJOIKOHH_03819.
- glycolate + ubiquinone-8 => glyoxylate + ubiquinol-8 in the cytosol. Glycolate oxidase, encoded by GAP.
- glycolate + menaquinone-8 => glyoxylate + menaquinol-8 in the cytosol. Glycolate oxidase, encoded by GAP.
- 2-demethylmenaquinone-8 + glycolate => 2-demethylmenaquinol-8 + glyoxylate in the cytosol. Glycolate oxidase, encoded by GAP.
- adenosine + H2O => adenine + D-ribofuranose in the cytosol. adenosine hydrolase (EC 3.2.2.1, 3.2.2.7, 3.2.2.8), encoded by JJOIKOHH_00037.
- aldehydo-L-arabinose <=> L-ribulose in the cytosol. L-arabinose isomerase (EC 5.3.1.4, 5.3.1.5), encoded by JJOIKOHH_00072.
- alpha-L-fucose <=> L-fuculose in the cytosol. L-fucose isomerase (EC 5.3.1.3), encoded by JJOIKOHH_03227.
- H2O + 2-O-(6-phospho-alpha-D-mannosyl)-D-glycerate => D-glycerate + alpha-D-mannose 6-phosphate(2-) in the cytosol. 2-O-alpha-mannosyl-6-phosphate-D-glycerate hydrolase (EC 3.2.1.170), encoded by JJOIKOHH_00711.
- N-acetyl-beta-muramate 6-phosphate + H2O => N-acetyl-D-glucosamine 6-phosphate(2-) + (R)-lactate in the cytosol. N-acetylmuramate 6-phosphate hydrolase (EC 4.2.1.126), encoded by JJOIKOHH_02754.
- cytidine + H2O => cytosine + D-ribofuranose in the cytosol. Cytidine hydrolase (EC 3.2.2.3, 3.2.2.8), encoded by JJOIKOHH_02421 or JJOIKOHH_00634 or JJOIKOHH_00037.
- 2-oxoglutarate(2-) + dioxygen + taurine => ammonioacetaldehyde + CO2 + hydron + sulfite + succinate(2-) in the cytosol. Taurine dioxygenase (EC 1.14.11.17), encoded by JJOIKOHH_00365.
- 2-deoxy-alpha-D-ribose 1-phosphate(2-) <=> 2-deoxy-D-ribofuranose 5-phosphate(2-) in the cytosol. phosphopentomutase 2 (deoxyribose) (EC 5.4.2.7), encoded by JJOIKOHH_04937.
- 2-deoxy-D-ribofuranose 5-phosphate(2-) => acetaldehyde + glyceraldehyde 3-phosphate(2-) in the cytosol. deoxyribose-phosphate aldolase (EC 4.1.2.4), encoded by JJOIKOHH_04935.
- N-acetyl-beta-neuraminate => N-acetyl-D-mannosamine + pyruvate in the cytosol. N-Acetylneuraminate lyase (EC 4.1.3.3), encoded by JJOIKOHH_03662.
- D-glucarate(2-) => 5-dehydro-4-deoxy-D-glucarate(2-) + H2O in the cytosol. glucarate dehydratase (EC 4.2.1.40), encoded by JJOIKOHH_03212 or JJOIKOHH_03211.
- 5-dehydro-4-deoxy-D-glucarate(2-) => 2-hydroxy-3-oxopropanoate + pyruvate in the cytosol. 5-dehydro-4-deoxyglucarate aldolase (EC 4.1.2.20), encoded by JJOIKOHH_03574.
- 3-hydroxypyruvate <=> 2-hydroxy-3-oxopropanoate in the cytosol. hydroxypyruvate isomerase (EC 5.3.1.22), encoded by JJOIKOHH_00525.
- arbutin 6-phosphate(2-) + H2O => D-glucopyranose 6-phosphate(2-) + hydroquinone in the cytosol. Arbutin 6-phosphate glucohydrolase (EC 3.2.1.86), encoded by JJOIKOHH_03331 or JJOIKOHH_04261 or JJOIKOHH_03118.
- 6 H2O + myo-inositol hexakisphosphate(12-) => myo-inositol + 6 phosphate in the periplasm. Phytase (periplasm), encoded by JJOIKOHH_01056.
- L-lyxopyranose => L-xylulose in the cytosol. Lyxose isomerase (EC 5.3.1.-), encoded by JJOIKOHH_04438.
- beta-D-galactose => alpha-D-galactose in the periplasm. aldose-1-epimerase (EC 5.1.3.3), encoded by JJOIKOHH_00737.
- H2O + UDP-alpha-D-galactose(2-) => alpha-D-galactose 1-phosphate(2-) + 2 hydron + uridine 5'-monophosphate(2-) in the periplasm. UDPgalactose pyrophosphohydrolase (EC 3.6.1.45), encoded by JJOIKOHH_00490.
- alpha-D-galactose 1-phosphate(2-) + H2O => alpha-D-galactose + phosphate in the periplasm. D-galactose 1-phosphatase (EC 3.1.3.94), encoded by JJOIKOHH_01079.
- H2O + UDP-N-acetyl-alpha-D-glucosamine(2-) => N-acetyl-alpha-D-glucosamine 1-phosphate(2-) + 2 hydron + uridine 5'-monophosphate(2-) in the periplasm. UDP-N-acetyl-D-glucosamine pyrophosphohydrolase (periplasm) (EC 3.6.1.45), encoded by JJOIKOHH_00490.
- N-acetyl-alpha-D-glucosamine 1-phosphate(2-) + H2O => N-acetyl-D-glucosamine + phosphate in the periplasm. N-acetyl-D-glucosamine 1-phosphatase (periplasm) (EC 3.1.3.10), no gene assigned.
- H2O + UDP-N-acetyl-alpha-D-galactosamine(2-) => N-acetyl-alpha-D-galactosamine 1-phosphate(2-) + 2 hydron + uridine 5'-monophosphate(2-) in the periplasm. UDP-N-acetyl-D-galactosamine pyrophosphohydrolase (periplasm) (EC 3.6.1.45), encoded by JJOIKOHH_00490.
- N-acetyl-alpha-D-galactosamine 1-phosphate(2-) + H2O => N-acetyl-alpha-D-galactosamine + phosphate in the periplasm. N-acetyl-D-galactosamine 1-phosphatase (periplasm) (EC 3.1.3.10), no gene assigned.
- H2O + UDP-alpha-D-glucuronate(3-) => 1-phosphonato-alpha-D-glucuronate(3-) + 2 hydron + uridine 5'-monophosphate(2-) in the periplasm. UDP-D-glucuronate pyrophosphohydrolase (periplasm), encoded by JJOIKOHH_00490.
- 1-phosphonato-alpha-D-glucuronate(3-) + H2O => D-glucopyranuronate + phosphate in the periplasm. Glucuronate 1-phosphate phosphatase (periplasm), no gene assigned.
- H2O + lactose => alpha-D-galactose + D-glucopyranose in the periplasm. b-galactosidase (EC 3.2.1.108, 3.2.1.23), encoded by JJOIKOHH_02391.
- D-arabinopyranose <=> D-ribulose in the cytosol. L-fucose isomerase (EC 5.3.1.3), encoded by JJOIKOHH_03227.
- H2O + D-ribofuranose 5-phosphate(2-) => phosphate + D-ribofuranose in the periplasm. ribose 5-phosphate phosphatase, encoded by JJOIKOHH_04617 or JJOIKOHH_00377.
- H2O + uridine => D-ribofuranose + uracil in the cytosol. Uridine hydrolase (EC 3.2.2.3), encoded by JJOIKOHH_02421 or JJOIKOHH_00634 or JJOIKOHH_00037.
- galactarate(2-) => 5-dehydro-4-deoxy-D-glucarate(2-) + H2O in the cytosol. galactarate dehydratase (EC 4.2.1.42), encoded by JJOIKOHH_03576.
- glycerol 2-phosphate(2-) + H2O => glycerol + phosphate in the periplasm. glycerol 2-phosphate phosphatase (periplasmic) (EC 3.1.3.19), encoded by JJOIKOHH_04617 or JJOIKOHH_00377.
- H2O + UDP-alpha-D-glucose(2-) => D-glucopyranose 1-phosphate(2-) + 2 hydron + uridine 5'-monophosphate(2-) in the periplasm. UDPglucose pyrophosphohydrolase (EC 3.6.1.45, 3.6.1.8, 3.6.1.9), encoded by JJOIKOHH_00490.
- D-galactonate => 2-dehydro-3-deoxy-D-galactonate + H2O in the cytosol. galactonate dehydratase (EC 4.2.1.140, 4.2.1.6), encoded by JJOIKOHH_03959.
- 2-deoxy-D-glucopyranose 6-phosphate(2-) + H2O => 2-deoxy-D-glucopyranose + phosphate in the cytosol. 2-deoxyglucose-6-phosphatase (EC 3.1.3.68), encoded by JJOIKOHH_04354 or JJOIKOHH_01542 or JJOIKOHH_02568 or JJOIKOHH_00454.
- 6-phosphonato-beta-D-glucosyl-(1->4)-D-glucose(2-) + H2O => D-glucopyranose 6-phosphate(2-) + D-glucopyranose in the cytosol. 6-phospho-beta-glucosidase, encoded by JJOIKOHH_01534 or JJOIKOHH_03118 or JJOIKOHH_04261.
- D-tartrate(2-) => H2O + oxaloacetate(2-) in the cytosol. D(-)-tartrate dehydratase (EC 4.2.1.81), encoded by JJOIKOHH_04686.
- psicosyllysine(1+) <=> fructosyllysine(1+) in the cytosol. fructoselysine 3-epimerase, encoded by JJOIKOHH_03804.
- c-di-GMP(2-) + H2O => pGpG(3-) + hydron in the cytosol. cyclic bis(3->5')diguanylate phosphodiesterase, encoded by JJOIKOHH_02827 or JJOIKOHH_01765 or JJOIKOHH_04203 or JJOIKOHH_02009.
- 6-phosphonatooxy-D-gluconate + H2O => D-gluconate + phosphate in the cytosol. Phosphogluconate phosphatase, encoded by JJOIKOHH_03865 or JJOIKOHH_03091.
- glycerol 2-phosphate(2-) + H2O => glycerol + phosphate in the cytosol. glycerol-2-phosphate phosphatase (EC 3.1.3.19), encoded by JJOIKOHH_02858.
- 2,2'-dithiodiethanol + 2 glutathionate(1-) => glutathione disulfide(2-) + 2 mercaptoethanol in the cytosol. 2-hydroxyethyldisulfide reductase, encoded by JJOIKOHH_03414 or JJOIKOHH_02577.
- D-5-phenylhydantoin + H2O => N-carbamoyl-D-phenylglycine in the cytosol. phenylhydantoinase, encoded by JJOIKOHH_03299.
- diacetylchitobiose-6'-phosphate(2-) + H2O => acetate + N'-monoacetylchitobiose-6'-phosphate(1-) in the cytosol. chito-oligosaccharide mono-deacetylase, encoded by JJOIKOHH_01535.
- H2O + N'-monoacetylchitobiose-6'-phosphate(1-) => N-acetyl-D-glucosamine 6-phosphate(2-) + 2-ammonio-2-deoxy-D-glucopyranose in the cytosol. monoacetylchitobiose-6-phosphate hydrolase, encoded by JJOIKOHH_01534.
- D-erythrose 4-phosphate(2-) + H2O => D-erythrose + phosphate in the cytosol. erythrose-4-phosphate phosphatase, encoded by JJOIKOHH_00855 or JJOIKOHH_02568 or JJOIKOHH_03091 or JJOIKOHH_04354 or JJOIKOHH_01542.
- H2O + D-ribulose 5-phosphate(2-) => phosphate + D-ribulose in the cytosol. Ribulose-5-Phosphate Phosphatase, encoded by JJOIKOHH_02568.
- 3-phosphonatooxypyruvate(3-) + H2O => 3-hydroxypyruvate + phosphate in the cytosol. 3-phosphohydroxypyruvate phosphatase, encoded by JJOIKOHH_01454.
- L-rhamnonate <=> H2O + 2-dehydro-3-deoxy-L-rhamnonate in the cytosol. L-rhamnonate dehydratase, encoded by JJOIKOHH_02523.
- beta-D-fructofuranose 1-phosphate(2-) + H2O => beta-D-fructofuranose + phosphate in the cytosol. D-fructose 1-phosphate phosphatase, encoded by JJOIKOHH_03091 or JJOIKOHH_02568 or JJOIKOHH_00855 or JJOIKOHH_03964.
- H2O + alpha,alpha-trehalose => 2 D-glucopyranose in the periplasm. alpha,alpha-trehalase (periplasm) (EC 3.2.1.28), encoded by GAP.
- D-xylonate <=> 2-dehydro-3-deoxy-D-arabinonate + H2O in the cytosol. D-xylonate dehydratase, encoded by GAP.
- 3,4-dihydroxyphenylacetyl-CoA(4-) + H2O => (3,4-dihydroxyphenyl)acetate + coenzyme A(4-) + hydron in the cytosol. hydroxyphenylacetyl-CoA thioesterase, encoded by GAP.
- H2O + 3-(alpha-D-6-sulfoquinovosyl)-sn-glycerol(1-) => glycerol + 6-sulfo-alpha-D-quinovose(1-) in the cytosol. sulfoquinovosidase, encoded by GAP.
- 6-sulfo-alpha-D-quinovose(1-) => 6-deoxy-6-sulfo-D-fructofuranose(1-) in the cytosol. sulfoquinovose isomerase, encoded by GAP.